Cardiolipin Biosynthesis CL(10:0/i-19:0/i-19:0/20:0) (SMP0182248, PW183940)

Organism: Homo sapiens
Category: Metabolite Pathway / Metabolic

Summary
Cardiolipin (CL) is an important component of the inner mitochondrial membrane where it constitutes about 20% of the total lipid composition. It is essential for the optimal function of numerous enzymes that are involved in mitochondrial energy metabolism (Wikipedia). Cardiolipin biosynthesis occurs mainly in the mitochondria, but there also exists an alternative synthesis route for CDP-diacylglycerol that takes place in the endoplasmic reticulum. This second route may supplement this pathway. All membrane-localized enzymes are coloured dark green in the image. First, dihydroxyacetone phosphate (or glycerone phosphate) from glycolysis is used by the cytosolic enzyme glycerol-3-phosphate dehydrogenase [NAD(+)] to synthesize sn-glycerol 3-phosphate. Second, the mitochondrial outer membrane enzyme glycerol-3-phosphate acyltransferase esterifies an acyl-group to the sn-1 position of sn-glycerol 3-phosphate to form 1-acyl-sn-glycerol 3-phosphate (lysophosphatidic acid or LPA). Third, the enzyme 1-acyl-sn-glycerol-3-phosphate acyltransferase converts LPA into phosphatidic acid (PA or 1,2-diacyl-sn-glycerol 3-phosphate) by esterifying an acyl-group to the sn-2 position of the glycerol backbone. PA is then transferred to the inner mitochondrial membrane to continue cardiolipin synthesis. Fourth, magnesium-dependent phosphatidate cytidylyltransferase catalyzes the conversion of PA into CDP-diacylglycerol. Fifth, CDP-diacylglycerol--glycerol-3-phosphate 3-phosphatidyltransferase synthesizes phosphatidylglycerophosphate (PGP). Sixth, phosphatidylglycerophosphatase and protein-tyrosine phosphatase dephosphorylates PGP to form phosphatidylglycerol (PG). Last, cardiolipin synthase catalyzes the synthesis of cardiolipin by transferring a phosphatidyl group from a second CDP-diacylglycerol to PG. It requires a divalent metal cation cofactor.

Reactions among these elements
1. Dihydroxyacetone phosphate + NADH => Glycerol 3-phosphate + NAD; catalysed by Glycerol-3-phosphate dehydrogenase [NAD(+)], cytoplasmic (GPD1)
2. Decanoyl-CoA + Glycerol 3-phosphate => Coenzyme A + LysoPA(10:0/0:0); catalysed by Glycerol-3-phosphate acyltransferase (GPAM), glycerol-3-phosphate acyltransferase
3. LysoPA(10:0/0:0) + Isononadecanoyl-CoA => Coenzyme A + PA(10:0/i-19:0); catalysed by 1-Acyl-sn-glycerol-3-phosphate acyltransferase epsilon

Proteins
Glycerol-3-phosphate dehydrogenase [NAD(+)], cytoplasmic (GPD1, P21695); 1-Acyl-sn-glycerol-3-phosphate acyltransferase epsilon (AGPAT5, Q9NUQ2); Phosphatidate cytidylyltransferase 2 (CDS2, O95674); CDP-diacylglycerol--glycerol-3-phosphate 3-phosphatidyltransferase, mitochondrial (PGS1, Q32NB8); Phosphatidylglycerophosphatase and protein-tyrosine phosphatase 1 (PTPMT1, Q8WUK0); Glycerol-3-phosphate acyltransferase

Genes in the diagram
GPAM

Metabolites
Coenzyme A; Cytidine monophosphate; Cytidine triphosphate; Decanoyl-CoA; Dihydroxyacetone phosphate; Glycerol 3-phosphate; Hydrogen Ion; Isononadecanoyl-CoA; LysoPA(10:0/0:0); NAD; NADH; PA(10:0/i-19:0); PG(16:0/16:0); PGP(10:0/i-19:0); Phosphate; Pyrophosphate; Water

References
PMID 16678169, PMID 21173190, PMID 22409430, PMID 18238778, PMID 24549054, PMID 7772607, PMID 14702039, PMID 17974005